Organism: Homo sapiens

## Associated metabolites
TG(16:0/20:3(5Z,8Z,11Z)/18:4(6Z,9Z,12Z,15Z)); TG(16:0/20:3(5Z,8Z,11Z)/20:4(8Z,11Z,14Z,17Z)); TG(16:0/20:3(5Z,8Z,11Z)/20:5(5Z,8Z,11Z,14Z,17Z)); TG(16:0/20:3(5Z,8Z,11Z)/22:5(7Z,10Z,13Z,16Z,19Z)); TG(16:0/20:3(5Z,8Z,11Z)/22:6(4Z,7Z,10Z,13Z,16Z,19Z)); TG(16:0/20:3(5Z,8Z,11Z)/O-18:0); TG(16:0/22:1(13Z)/16:0); TG(16:0/22:1(13Z)/18:0); TG(16:0/22:1(13Z)/20:0); TG(16:0/22:1(13Z)/22:0); TG(16:0/22:1(13Z)/24:0); TG(16:0/22:1(13Z)/14:1(9Z)); TG(16:0/22:1(13Z)/16:1(9Z)); TG(16:0/22:1(13Z)/18:1(11Z)); TG(16:0/22:1(13Z)/18:1(9Z)); TG(16:0/22:1(13Z)/20:1(11Z)); TG(16:0/22:1(13Z)/20:3(5Z,8Z,11Z)); TG(16:0/22:1(13Z)/22:1(13Z)); TG(16:0/22:1(13Z)/24:1(15Z)); TG(16:0/22:1(13Z)/18:2(9Z,12Z)); TG(16:0/22:1(13Z)/18:3(6Z,9Z,12Z)); TG(16:0/22:1(13Z)/20:2n6); TG(16:0/22:1(13Z)/20:3n6); TG(16:0/22:1(13Z)/20:4(5Z,8Z,11Z,14Z)); TG(16:0/22:1(13Z)/22:2(13Z,16Z)); TG(16:0/22:1(13Z)/22:4(7Z,10Z,13Z,16Z)); TG(16:0/22:1(13Z)/22:5(4Z,7Z,10Z,13Z,16Z)); TG(16:0/22:1(13Z)/18:3(9Z,12Z,15Z)); TG(16:0/22:1(13Z)/18:4(6Z,9Z,12Z,15Z)); TG(16:0/22:1(13Z)/20:4(8Z,11Z,14Z,17Z)); TG(16:0/22:1(13Z)/20:5(5Z,8Z,11Z,14Z,17Z)); TG(16:0/22:1(13Z)/22:5(7Z,10Z,13Z,16Z,19Z)); TG(16:0/22:1(13Z)/22:6(4Z,7Z,10Z,13Z,16Z,19Z)); TG(16:0/22:1(13Z)/O-18:0); TG(16:0/24:1(15Z)/16:0); TG(16:0/24:1(15Z)/18:0); TG(16:0/24:1(15Z)/20:0); TG(16:0/24:1(15Z)/22:0); TG(16:0/24:1(15Z)/24:0); TG(16:0/24:1(15Z)/14:1(9Z)); TG(16:0/24:1(15Z)/16:1(9Z)); TG(16:0/24:1(15Z)/18:1(11Z)); TG(16:0/24:1(15Z)/18:1(9Z)); TG(16:0/24:1(15Z)/20:1(11Z)); TG(16:0/24:1(15Z)/20:3(5Z,8Z,11Z)); TG(16:0/24:1(15Z)/22:1(13Z)); TG(16:0/24:1(15Z)/24:1(15Z)); TG(16:0/24:1(15Z)/18:2(9Z,12Z)); TG(16:0/24:1(15Z)/18:3(6Z,9Z,12Z)); TG(16:0/24:1(15Z)/20:2n6); TG(16:0/24:1(15Z)/20:3n6); TG(16:0/24:1(15Z)/20:4(5Z,8Z,11Z,14Z)); TG(16:0/24:1(15Z)/22:2(13Z,16Z)); TG(16:0/24:1(15Z)/22:4(7Z,10Z,13Z,16Z)); TG(16:0/24:1(15Z)/22:5(4Z,7Z,10Z,13Z,16Z)); TG(16:0/24:1(15Z)/18:3(9Z,12Z,15Z)); TG(16:0/24:1(15Z)/18:4(6Z,9Z,12Z,15Z)); TG(16:0/24:1(15Z)/20:4(8Z,11Z,14Z,17Z)); TG(16:0/24:1(15Z)/20:5(5Z,8Z,11Z,14Z,17Z)); TG(16:0/24:1(15Z)/22:5(7Z,10Z,13Z,16Z,19Z)); TG(16:0/24:1(15Z)/22:6(4Z,7Z,10Z,13Z,16Z,19Z)); TG(16:0/24:1(15Z)/O-18:0); TG(16:0/18:2(9Z,12Z)/16:0); TG(16:0/18:2(9Z,12Z)/18:0); TG(16:0/18:2(9Z,12Z)/22:0); TG(16:0/18:2(9Z,12Z)/24:0); TG(16:0/18:2(9Z,12Z)/14:1(9Z)); TG(16:0/18:2(9Z,12Z)/16:1(9Z)); TG(16:0/18:2(9Z,12Z)/18:1(11Z)); TG(16:0/18:2(9Z,12Z)/18:1(9Z)); TG(16:0/18:2(9Z,12Z)/20:3(5Z,8Z,11Z)); TG(16:0/18:2(9Z,12Z)/22:1(13Z)); TG(16:0/18:2(9Z,12Z)/24:1(15Z)); TG(16:0/18:2(9Z,12Z)/18:3(6Z,9Z,12Z)); TG(16:0/18:2(9Z,12Z)/20:2n6); TG(16:0/18:2(9Z,12Z)/20:3n6); TG(16:0/18:2(9Z,12Z)/22:2(13Z,16Z)); TG(16:0/18:2(9Z,12Z)/22:4(7Z,10Z,13Z,16Z)); TG(16:0/18:2(9Z,12Z)/22:5(4Z,7Z,10Z,13Z,16Z)); TG(16:0/18:2(9Z,12Z)/18:3(9Z,12Z,15Z)); TG(16:0/18:2(9Z,12Z)/18:4(6Z,9Z,12Z,15Z)); TG(16:0/18:2(9Z,12Z)/20:4(8Z,11Z,14Z,17Z)); TG(16:0/18:2(9Z,12Z)/20:5(5Z,8Z,11Z,14Z,17Z)); TG(16:0/18:2(9Z,12Z)/22:5(7Z,10Z,13Z,16Z,19Z)); TG(16:0/18:2(9Z,12Z)/22:6(4Z,7Z,10Z,13Z,16Z,19Z)); TG(16:0/18:2(9Z,12Z)/O-18:0); TG(16:0/18:3(6Z,9Z,12Z)/16:0); TG(16:0/18:3(6Z,9Z,12Z)/18:0); TG(16:0/18:3(6Z,9Z,12Z)/20:0); TG(16:0/18:3(6Z,9Z,12Z)/22:0); TG(16:0/18:3(6Z,9Z,12Z)/24:0); TG(16:0/18:3(6Z,9Z,12Z)/14:1(9Z)); TG(16:0/18:3(6Z,9Z,12Z)/16:1(9Z)); TG(16:0/18:3(6Z,9Z,12Z)/18:1(11Z)); TG(16:0/18:3(6Z,9Z,12Z)/18:1(9Z)); TG(16:0/18:3(6Z,9Z,12Z)/20:1(11Z)); TG(16:0/18:3(6Z,9Z,12Z)/20:3(5Z,8Z,11Z)); TG(16:0/18:3(6Z,9Z,12Z)/22:1(13Z)); TG(16:0/18:3(6Z,9Z,12Z)/24:1(15Z)); TG(16:0/18:3(6Z,9Z,12Z)/18:2(9Z,12Z)); TG(16:0/18:3(6Z,9Z,12Z)/18:3(6Z,9Z,12Z)); TG(16:0/18:3(6Z,9Z,12Z)/20:2n6); TG(16:0/18:3(6Z,9Z,12Z)/20:3n6); TG(16:0/18:3(6Z,9Z,12Z)/20:4(5Z,8Z,11Z,14Z)); TG(16:0/18:3(6Z,9Z,12Z)/22:2(13Z,16Z)); TG(16:0/18:3(6Z,9Z,12Z)/22:4(7Z,10Z,13Z,16Z)); TG(16:0/18:3(6Z,9Z,12Z)/22:5(4Z,7Z,10Z,13Z,16Z)); TG(16:0/18:3(6Z,9Z,12Z)/18:3(9Z,12Z,15Z)); TG(16:0/18:3(6Z,9Z,12Z)/18:4(6Z,9Z,12Z,15Z)); TG(16:0/18:3(6Z,9Z,12Z)/20:4(8Z,11Z,14Z,17Z)); TG(16:0/18:3(6Z,9Z,12Z)/20:5(5Z,8Z,11Z,14Z,17Z)); TG(16:0/18:3(6Z,9Z,12Z)/22:5(7Z,10Z,13Z,16Z,19Z)); TG(16:0/18:3(6Z,9Z,12Z)/22:6(4Z,7Z,10Z,13Z,16Z,19Z)); TG(16:0/18:3(6Z,9Z,12Z)/O-18:0); TG(16:0/20:2n6/16:0); TG(16:0/20:2n6/18:0); TG(16:0/20:2n6/20:0); TG(16:0/20:2n6/22:0); TG(16:0/20:2n6/24:0); TG(16:0/20:2n6/14:1(9Z)); TG(16:0/20:2n6/16:1(9Z)); TG(16:0/20:2n6/18:1(11Z)); TG(16:0/20:2n6/18:1(9Z)); TG(16:0/20:2n6/20:1(11Z)); TG(16:0/20:2n6/20:3(5Z,8Z,11Z)); TG(16:0/20:2n6/22:1(13Z)); TG(16:0/20:2n6/24:1(15Z)); TG(16:0/20:2n6/18:2(9Z,12Z)); TG(16:0/20:2n6/18:3(6Z,9Z,12Z)); TG(16:0/20:2n6/20:2n6); TG(16:0/20:2n6/20:3n6); TG(16:0/20:2n6/20:4(5Z,8Z,11Z,14Z)); TG(16:0/20:2n6/22:2(13Z,16Z)); TG(16:0/20:2n6/22:4(7Z,10Z,13Z,16Z)); TG(16:0/20:2n6/22:5(4Z,7Z,10Z,13Z,16Z)); TG(16:0/20:2n6/18:3(9Z,12Z,15Z)); TG(16:0/20:2n6/18:4(6Z,9Z,12Z,15Z)); TG(16:0/20:2n6/20:4(8Z,11Z,14Z,17Z)); TG(16:0/20:2n6/20:5(5Z,8Z,11Z,14Z,17Z)); TG(16:0/20:2n6/22:5(7Z,10Z,13Z,16Z,19Z)); TG(16:0/20:2n6/22:6(4Z,7Z,10Z,13Z,16Z,19Z)); TG(16:0/20:2n6/O-18:0); TG(16:0/20:3n6/16:0); TG(16:0/20:3n6/18:0); TG(16:0/20:3n6/20:0); TG(16:0/20:3n6/22:0); TG(16:0/20:3n6/24:0); TG(16:0/20:3n6/14:1(9Z)); TG(16:0/20:3n6/16:1(9Z)); TG(16:0/20:3n6/18:1(11Z)); TG(16:0/20:3n6/18:1(9Z)); TG(16:0/20:3n6/20:1(11Z)); TG(16:0/20:3n6/20:3(5Z,8Z,11Z)); TG(16:0/20:3n6/22:1(13Z)); TG(16:0/20:3n6/24:1(15Z)); TG(16:0/20:3n6/18:2(9Z,12Z)); TG(16:0/20:3n6/18:3(6Z,9Z,12Z)); TG(16:0/20:3n6/20:2n6); TG(16:0/20:3n6/20:3n6); TG(16:0/20:3n6/20:4(5Z,8Z,11Z,14Z)); TG(16:0/20:3n6/22:2(13Z,16Z)); TG(16:0/20:3n6/22:4(7Z,10Z,13Z,16Z)); TG(16:0/20:3n6/22:5(4Z,7Z,10Z,13Z,16Z)); TG(16:0/20:3n6/18:3(9Z,12Z,15Z)); TG(16:0/20:3n6/18:4(6Z,9Z,12Z,15Z)); TG(16:0/20:3n6/20:4(8Z,11Z,14Z,17Z)); TG(16:0/20:3n6/20:5(5Z,8Z,11Z,14Z,17Z)); TG(16:0/20:3n6/22:5(7Z,10Z,13Z,16Z,19Z)); TG(16:0/20:3n6/22:6(4Z,7Z,10Z,13Z,16Z,19Z)); TG(16:0/20:3n6/O-18:0); TG(16:0/20:4(5Z,8Z,11Z,14Z)/16:0); TG(16:0/20:4(5Z,8Z,11Z,14Z)/18:0); TG(16:0/20:4(5Z,8Z,11Z,14Z)/20:0); TG(16:0/20:4(5Z,8Z,11Z,14Z)/22:0); TG(16:0/20:4(5Z,8Z,11Z,14Z)/24:0); TG(16:0/20:4(5Z,8Z,11Z,14Z)/14:1(9Z)); TG(16:0/20:4(5Z,8Z,11Z,14Z)/16:1(9Z)); TG(16:0/20:4(5Z,8Z,11Z,14Z)/18:1(11Z)); TG(16:0/20:4(5Z,8Z,11Z,14Z)/18:1(9Z)); TG(16:0/20:4(5Z,8Z,11Z,14Z)/20:1(11Z)); TG(16:0/20:4(5Z,8Z,11Z,14Z)/20:3(5Z,8Z,11Z)); TG(16:0/20:4(5Z,8Z,11Z,14Z)/22:1(13Z)); TG(16:0/20:4(5Z,8Z,11Z,14Z)/24:1(15Z)); TG(16:0/20:4(5Z,8Z,11Z,14Z)/18:2(9Z,12Z)); TG(16:0/20:4(5Z,8Z,11Z,14Z)/18:3(6Z,9Z,12Z)); TG(16:0/20:4(5Z,8Z,11Z,14Z)/20:2n6); TG(16:0/20:4(5Z,8Z,11Z,14Z)/20:3n6); TG(16:0/20:4(5Z,8Z,11Z,14Z)/22:2(13Z,16Z)); TG(16:0/20:4(5Z,8Z,11Z,14Z)/22:4(7Z,10Z,13Z,16Z)); TG(16:0/20:4(5Z,8Z,11Z,14Z)/22:5(4Z,7Z,10Z,13Z,16Z)); TG(16:0/20:4(5Z,8Z,11Z,14Z)/18:3(9Z,12Z,15Z)); TG(16:0/20:4(5Z,8Z,11Z,14Z)/18:4(6Z,9Z,12Z,15Z)); TG(16:0/20:4(5Z,8Z,11Z,14Z)/20:4(8Z,11Z,14Z,17Z)); TG(16:0/20:4(5Z,8Z,11Z,14Z)/20:5(5Z,8Z,11Z,14Z,17Z)); TG(16:0/20:4(5Z,8Z,11Z,14Z)/22:5(7Z,10Z,13Z,16Z,19Z)); TG(16:0/20:4(5Z,8Z,11Z,14Z)/22:6(4Z,7Z,10Z,13Z,16Z,19Z)); TG(16:0/20:4(5Z,8Z,11Z,14Z)/O-18:0); TG(16:0/22:2(13Z,16Z)/16:0); TG(16:0/22:2(13Z,16Z)/18:0); TG(16:0/22:2(13Z,16Z)/20:0); TG(16:0/22:2(13Z,16Z)/22:0); TG(16:0/22:2(13Z,16Z)/24:0); TG(16:0/22:2(13Z,16Z)/14:1(9Z)); TG(16:0/22:2(13Z,16Z)/16:1(9Z)); TG(16:0/22:2(13Z,16Z)/18:1(11Z)); TG(16:0/22:2(13Z,16Z)/18:1(9Z)); TG(16:0/22:2(13Z,16Z)/20:1(11Z)); TG(16:0/22:2(13Z,16Z)/20:3(5Z,8Z,11Z)); TG(16:0/22:2(13Z,16Z)/22:1(13Z)); TG(16:0/22:2(13Z,16Z)/24:1(15Z)); TG(16:0/22:2(13Z,16Z)/18:2(9Z,12Z)); TG(16:0/22:2(13Z,16Z)/18:3(6Z,9Z,12Z)); TG(16:0/22:2(13Z,16Z)/20:2n6); TG(16:0/22:2(13Z,16Z)/20:3n6); TG(16:0/22:2(13Z,16Z)/20:4(5Z,8Z,11Z,14Z)); TG(16:0/22:2(13Z,16Z)/22:2(13Z,16Z)); TG(16:0/22:2(13Z,16Z)/22:4(7Z,10Z,13Z,16Z)); TG(16:0/22:2(13Z,16Z)/22:5(4Z,7Z,10Z,13Z,16Z)); TG(16:0/22:2(13Z,16Z)/18:3(9Z,12Z,15Z)); TG(16:0/22:2(13Z,16Z)/18:4(6Z,9Z,12Z,15Z)); TG(16:0/22:2(13Z,16Z)/20:4(8Z,11Z,14Z,17Z)); TG(16:0/22:2(13Z,16Z)/20:5(5Z,8Z,11Z,14Z,17Z)); TG(16:0/22:2(13Z,16Z)/22:5(7Z,10Z,13Z,16Z,19Z)); TG(16:0/22:2(13Z,16Z)/22:6(4Z,7Z,10Z,13Z,16Z,19Z)); TG(16:0/22:2(13Z,16Z)/O-18:0); TG(16:0/22:4(7Z,10Z,13Z,16Z)/16:0); TG(16:0/22:4(7Z,10Z,13Z,16Z)/18:0); TG(16:0/22:4(7Z,10Z,13Z,16Z)/20:0); TG(16:0/22:4(7Z,10Z,13Z,16Z)/22:0); TG(16:0/22:4(7Z,10Z,13Z,16Z)/24:0); TG(16:0/22:4(7Z,10Z,13Z,16Z)/14:1(9Z)); TG(16:0/22:4(7Z,10Z,13Z,16Z)/16:1(9Z)); TG(16:0/22:4(7Z,10Z,13Z,16Z)/18:1(11Z)); TG(16:0/22:4(7Z,10Z,13Z,16Z)/18:1(9Z)); TG(16:0/22:4(7Z,10Z,13Z,16Z)/20:1(11Z)); TG(16:0/22:4(7Z,10Z,13Z,16Z)/20:3(5Z,8Z,11Z)); TG(16:0/22:4(7Z,10Z,13Z,16Z)/22:1(13Z)); TG(16:0/22:4(7Z,10Z,13Z,16Z)/24:1(15Z)); TG(16:0/22:4(7Z,10Z,13Z,16Z)/18:2(9Z,12Z)); TG(16:0/22:4(7Z,10Z,13Z,16Z)/18:3(6Z,9Z,12Z)); TG(16:0/22:4(7Z,10Z,13Z,16Z)/20:2n6); TG(16:0/22:4(7Z,10Z,13Z,16Z)/20:3n6); TG(16:0/22:4(7Z,10Z,13Z,16Z)/20:4(5Z,8Z,11Z,14Z)); TG(16:0/22:4(7Z,10Z,13Z,16Z)/22:2(13Z,16Z)); TG(16:0/22:4(7Z,10Z,13Z,16Z)/22:4(7Z,10Z,13Z,16Z)); TG(16:0/22:4(7Z,10Z,13Z,16Z)/22:5(4Z,7Z,10Z,13Z,16Z)); TG(16:0/22:4(7Z,10Z,13Z,16Z)/18:3(9Z,12Z,15Z)); TG(16:0/22:4(7Z,10Z,13Z,16Z)/18:4(6Z,9Z,12Z,15Z)); TG(16:0/22:4(7Z,10Z,13Z,16Z)/20:4(8Z,11Z,14Z,17Z)); TG(16:0/22:4(7Z,10Z,13Z,16Z)/20:5(5Z,8Z,11Z,14Z,17Z)); TG(16:0/22:4(7Z,10Z,13Z,16Z)/22:5(7Z,10Z,13Z,16Z,19Z)); TG(16:0/22:4(7Z,10Z,13Z,16Z)/22:6(4Z,7Z,10Z,13Z,16Z,19Z)); TG(16:0/22:4(7Z,10Z,13Z,16Z)/O-18:0); TG(16:0/22:5(4Z,7Z,10Z,13Z,16Z)/16:0); TG(16:0/22:5(4Z,7Z,10Z,13Z,16Z)/18:0); TG(16:0/22:5(4Z,7Z,10Z,13Z,16Z)/20:0); TG(16:0/22:5(4Z,7Z,10Z,13Z,16Z)/22:0); TG(16:0/22:5(4Z,7Z,10Z,13Z,16Z)/24:0); TG(16:0/22:5(4Z,7Z,10Z,13Z,16Z)/14:1(9Z)); TG(16:0/22:5(4Z,7Z,10Z,13Z,16Z)/16:1(9Z)); TG(16:0/22:5(4Z,7Z,10Z,13Z,16Z)/18:1(11Z)); TG(16:0/22:5(4Z,7Z,10Z,13Z,16Z)/18:1(9Z)); TG(16:0/22:5(4Z,7Z,10Z,13Z,16Z)/20:1(11Z)); TG(16:0/22:5(4Z,7Z,10Z,13Z,16Z)/20:3(5Z,8Z,11Z)); TG(16:0/22:5(4Z,7Z,10Z,13Z,16Z)/22:1(13Z)); TG(16:0/22:5(4Z,7Z,10Z,13Z,16Z)/24:1(15Z)); TG(16:0/22:5(4Z,7Z,10Z,13Z,16Z)/18:2(9Z,12Z)); TG(16:0/22:5(4Z,7Z,10Z,13Z,16Z)/18:3(6Z,9Z,12Z)); TG(16:0/22:5(4Z,7Z,10Z,13Z,16Z)/20:2n6); TG(16:0/22:5(4Z,7Z,10Z,13Z,16Z)/20:3n6); TG(16:0/22:5(4Z,7Z,10Z,13Z,16Z)/20:4(5Z,8Z,11Z,14Z)); TG(16:0/22:5(4Z,7Z,10Z,13Z,16Z)/22:2(13Z,16Z)); TG(16:0/22:5(4Z,7Z,10Z,13Z,16Z)/22:4(7Z,10Z,13Z,16Z)); TG(16:0/22:5(4Z,7Z,10Z,13Z,16Z)/22:5(4Z,7Z,10Z,13Z,16Z)); TG(16:0/22:5(4Z,7Z,10Z,13Z,16Z)/18:3(9Z,12Z,15Z)); TG(16:0/22:5(4Z,7Z,10Z,13Z,16Z)/18:4(6Z,9Z,12Z,15Z)); TG(16:0/22:5(4Z,7Z,10Z,13Z,16Z)/20:4(8Z,11Z,14Z,17Z)); TG(16:0/22:5(4Z,7Z,10Z,13Z,16Z)/20:5(5Z,8Z,11Z,14Z,17Z)); TG(16:0/22:5(4Z,7Z,10Z,13Z,16Z)/22:5(7Z,10Z,13Z,16Z,19Z)); TG(16:0/22:5(4Z,7Z,10Z,13Z,16Z)/22:6(4Z,7Z,10Z,13Z,16Z,19Z)); TG(16:0/22:5(4Z,7Z,10Z,13Z,16Z)/O-18:0); TG(16:0/18:3(9Z,12Z,15Z)/16:0); TG(16:0/18:3(9Z,12Z,15Z)/18:0); TG(16:0/18:3(9Z,12Z,15Z)/20:0); TG(16:0/18:3(9Z,12Z,15Z)/22:0); TG(16:0/18:3(9Z,12Z,15Z)/24:0); TG(16:0/18:3(9Z,12Z,15Z)/14:1(9Z)); TG(16:0/18:3(9Z,12Z,15Z)/16:1(9Z)); TG(16:0/18:3(9Z,12Z,15Z)/18:1(11Z)); TG(16:0/18:3(9Z,12Z,15Z)/18:1(9Z)); TG(16:0/18:3(9Z,12Z,15Z)/20:1(11Z)); TG(16:0/18:3(9Z,12Z,15Z)/20:3(5Z,8Z,11Z)); TG(16:0/18:3(9Z,12Z,15Z)/22:1(13Z)); TG(16:0/18:3(9Z,12Z,15Z)/24:1(15Z)); TG(16:0/18:3(9Z,12Z,15Z)/18:2(9Z,12Z)); TG(16:0/18:3(9Z,12Z,15Z)/18:3(6Z,9Z,12Z)); TG(16:0/18:3(9Z,12Z,15Z)/20:2n6); TG(16:0/18:3(9Z,12Z,15Z)/20:3n6); TG(16:0/18:3(9Z,12Z,15Z)/20:4(5Z,8Z,11Z,14Z)); TG(16:0/18:3(9Z,12Z,15Z)/22:2(13Z,16Z)); TG(16:0/18:3(9Z,12Z,15Z)/22:4(7Z,10Z,13Z,16Z)); TG(16:0/18:3(9Z,12Z,15Z)/22:5(4Z,7Z,10Z,13Z,16Z)); TG(16:0/18:3(9Z,12Z,15Z)/18:3(9Z,12Z,15Z)); TG(16:0/18:3(9Z,12Z,15Z)/18:4(6Z,9Z,12Z,15Z)); TG(16:0/18:3(9Z,12Z,15Z)/20:4(8Z,11Z,14Z,17Z)); TG(16:0/18:3(9Z,12Z,15Z)/20:5(5Z,8Z,11Z,14Z,17Z)); TG(16:0/18:3(9Z,12Z,15Z)/22:5(7Z,10Z,13Z,16Z,19Z)); TG(16:0/18:3(9Z,12Z,15Z)/22:6(4Z,7Z,10Z,13Z,16Z,19Z)); TG(16:0/18:3(9Z,12Z,15Z)/O-18:0); TG(16:0/18:4(6Z,9Z,12Z,15Z)/16:0); TG(16:0/18:4(6Z,9Z,12Z,15Z)/18:0); TG(16:0/18:4(6Z,9Z,12Z,15Z)/20:0); TG(16:0/18:4(6Z,9Z,12Z,15Z)/22:0); TG(16:0/18:4(6Z,9Z,12Z,15Z)/24:0); TG(16:0/18:4(6Z,9Z,12Z,15Z)/14:1(9Z)); TG(16:0/18:4(6Z,9Z,12Z,15Z)/16:1(9Z)); TG(16:0/18:4(6Z,9Z,12Z,15Z)/18:1(11Z)); TG(16:0/18:4(6Z,9Z,12Z,15Z)/18:1(9Z)); TG(16:0/18:4(6Z,9Z,12Z,15Z)/20:1(11Z)); TG(16:0/18:4(6Z,9Z,12Z,15Z)/20:3(5Z,8Z,11Z)); TG(16:0/18:4(6Z,9Z,12Z,15Z)/22:1(13Z)); TG(16:0/18:4(6Z,9Z,12Z,15Z)/24:1(15Z)); TG(16:0/18:4(6Z,9Z,12Z,15Z)/18:2(9Z,12Z)); TG(16:0/18:4(6Z,9Z,12Z,15Z)/18:3(6Z,9Z,12Z)); TG(16:0/18:4(6Z,9Z,12Z,15Z)/20:2n6); TG(16:0/18:4(6Z,9Z,12Z,15Z)/20:3n6); TG(16:0/18:4(6Z,9Z,12Z,15Z)/20:4(5Z,8Z,11Z,14Z)); TG(16:0/18:4(6Z,9Z,12Z,15Z)/22:2(13Z,16Z)); TG(16:0/18:4(6Z,9Z,12Z,15Z)/22:4(7Z,10Z,13Z,16Z)); TG(16:0/18:4(6Z,9Z,12Z,15Z)/22:5(4Z,7Z,10Z,13Z,16Z)); TG(16:0/18:4(6Z,9Z,12Z,15Z)/18:3(9Z,12Z,15Z)); TG(16:0/18:4(6Z,9Z,12Z,15Z)/18:4(6Z,9Z,12Z,15Z)); TG(16:0/18:4(6Z,9Z,12Z,15Z)/20:4(8Z,11Z,14Z,17Z)); TG(16:0/18:4(6Z,9Z,12Z,15Z)/20:5(5Z,8Z,11Z,14Z,17Z)); TG(16:0/18:4(6Z,9Z,12Z,15Z)/22:5(7Z,10Z,13Z,16Z,19Z)); TG(16:0/18:4(6Z,9Z,12Z,15Z)/22:6(4Z,7Z,10Z,13Z,16Z,19Z)); TG(16:0/18:4(6Z,9Z,12Z,15Z)/O-18:0); TG(16:0/20:4(8Z,11Z,14Z,17Z)/16:0); TG(16:0/20:4(8Z,11Z,14Z,17Z)/18:0); TG(16:0/20:4(8Z,11Z,14Z,17Z)/20:0); TG(16:0/20:4(8Z,11Z,14Z,17Z)/22:0); TG(16:0/20:4(8Z,11Z,14Z,17Z)/24:0); TG(16:0/20:4(8Z,11Z,14Z,17Z)/14:1(9Z)); TG(16:0/20:4(8Z,11Z,14Z,17Z)/16:1(9Z)); TG(16:0/20:4(8Z,11Z,14Z,17Z)/18:1(11Z)); TG(16:0/20:4(8Z,11Z,14Z,17Z)/18:1(9Z)); TG(16:0/20:4(8Z,11Z,14Z,17Z)/20:1(11Z)); TG(16:0/20:4(8Z,11Z,14Z,17Z)/20:3(5Z,8Z,11Z)); TG(16:0/20:4(8Z,11Z,14Z,17Z)/22:1(13Z)); TG(16:0/20:4(8Z,11Z,14Z,17Z)/24:1(15Z)); TG(16:0/20:4(8Z,11Z,14Z,17Z)/18:2(9Z,12Z)); TG(16:0/20:4(8Z,11Z,14Z,17Z)/18:3(6Z,9Z,12Z)); TG(16:0/20:4(8Z,11Z,14Z,17Z)/20:2n6); TG(16:0/20:4(8Z,11Z,14Z,17Z)/20:3n6); TG(16:0/20:4(8Z,11Z,14Z,17Z)/20:4(5Z,8Z,11Z,14Z)); TG(16:0/20:4(8Z,11Z,14Z,17Z)/22:2(13Z,16Z)); TG(16:0/20:4(8Z,11Z,14Z,17Z)/22:4(7Z,10Z,13Z,16Z)); TG(16:0/20:4(8Z,11Z,14Z,17Z)/22:5(4Z,7Z,10Z,13Z,16Z)); TG(16:0/20:4(8Z,11Z,14Z,17Z)/18:3(9Z,12Z,15Z)); TG(16:0/20:4(8Z,11Z,14Z,17Z)/18:4(6Z,9Z,12Z,15Z)); TG(16:0/20:4(8Z,11Z,14Z,17Z)/20:4(8Z,11Z,14Z,17Z)); TG(16:0/20:4(8Z,11Z,14Z,17Z)/20:5(5Z,8Z,11Z,14Z,17Z)); TG(16:0/20:4(8Z,11Z,14Z,17Z)/22:5(7Z,10Z,13Z,16Z,19Z)); TG(16:0/20:4(8Z,11Z,14Z,17Z)/22:6(4Z,7Z,10Z,13Z,16Z,19Z)); TG(16:0/20:4(8Z,11Z,14Z,17Z)/O-18:0); TG(16:0/20:5(5Z,8Z,11Z,14Z,17Z)/16:0); TG(16:0/20:5(5Z,8Z,11Z,14Z,17Z)/18:0); TG(16:0/20:5(5Z,8Z,11Z,14Z,17Z)/20:0); TG(16:0/20:5(5Z,8Z,11Z,14Z,17Z)/22:0); TG(16:0/20:5(5Z,8Z,11Z,14Z,17Z)/24:0); TG(16:0/20:5(5Z,8Z,11Z,14Z,17Z)/14:1(9Z)); TG(16:0/20:5(5Z,8Z,11Z,14Z,17Z)/16:1(9Z)); TG(16:0/20:5(5Z,8Z,11Z,14Z,17Z)/18:1(11Z)); TG(16:0/20:5(5Z,8Z,11Z,14Z,17Z)/18:1(9Z)); TG(16:0/20:5(5Z,8Z,11Z,14Z,17Z)/20:1(11Z)); TG(16:0/20:5(5Z,8Z,11Z,14Z,17Z)/20:3(5Z,8Z,11Z)); TG(16:0/20:5(5Z,8Z,11Z,14Z,17Z)/22:1(13Z)); TG(16:0/20:5(5Z,8Z,11Z,14Z,17Z)/24:1(15Z)); TG(16:0/20:5(5Z,8Z,11Z,14Z,17Z)/18:2(9Z,12Z)); TG(16:0/20:5(5Z,8Z,11Z,14Z,17Z)/18:3(6Z,9Z,12Z)); TG(16:0/20:5(5Z,8Z,11Z,14Z,17Z)/20:2n6); TG(16:0/20:5(5Z,8Z,11Z,14Z,17Z)/20:3n6); TG(16:0/20:5(5Z,8Z,11Z,14Z,17Z)/20:4(5Z,8Z,11Z,14Z)); TG(16:0/20:5(5Z,8Z,11Z,14Z,17Z)/22:2(13Z,16Z)); TG(16:0/20:5(5Z,8Z,11Z,14Z,17Z)/22:4(7Z,10Z,13Z,16Z)); TG(16:0/20:5(5Z,8Z,11Z,14Z,17Z)/22:5(4Z,7Z,10Z,13Z,16Z)); TG(16:0/20:5(5Z,8Z,11Z,14Z,17Z)/18:3(9Z,12Z,15Z)); TG(16:0/20:5(5Z,8Z,11Z,14Z,17Z)/18:4(6Z,9Z,12Z,15Z)); TG(16:0/20:5(5Z,8Z,11Z,14Z,17Z)/20:4(8Z,11Z,14Z,17Z)); TG(16:0/20:5(5Z,8Z,11Z,14Z,17Z)/20:5(5Z,8Z,11Z,14Z,17Z)); TG(16:0/20:5(5Z,8Z,11Z,14Z,17Z)/22:5(7Z,10Z,13Z,16Z,19Z)); TG(16:0/20:5(5Z,8Z,11Z,14Z,17Z)/22:6(4Z,7Z,10Z,13Z,16Z,19Z)); TG(16:0/20:5(5Z,8Z,11Z,14Z,17Z)/O-18:0); TG(16:0/22:5(7Z,10Z,13Z,16Z,19Z)/16:0); TG(16:0/22:5(7Z,10Z,13Z,16Z,19Z)/18:0); TG(16:0/22:5(7Z,10Z,13Z,16Z,19Z)/20:0); TG(16:0/22:5(7Z,10Z,13Z,16Z,19Z)/22:0); TG(16:0/22:5(7Z,10Z,13Z,16Z,19Z)/24:0); TG(16:0/22:5(7Z,10Z,13Z,16Z,19Z)/14:1(9Z)); TG(16:0/22:5(7Z,10Z,13Z,16Z,19Z)/16:1(9Z)); TG(16:0/22:5(7Z,10Z,13Z,16Z,19Z)/18:1(11Z)); TG(16:0/22:5(7Z,10Z,13Z,16Z,19Z)/18:1(9Z)); TG(16:0/22:5(7Z,10Z,13Z,16Z,19Z)/20:1(11Z)); TG(16:0/22:5(7Z,10Z,13Z,16Z,19Z)/20:3(5Z,8Z,11Z)); TG(16:0/22:5(7Z,10Z,13Z,16Z,19Z)/22:1(13Z)); TG(16:0/22:5(7Z,10Z,13Z,16Z,19Z)/24:1(15Z)); TG(16:0/22:5(7Z,10Z,13Z,16Z,19Z)/18:2(9Z,12Z)); TG(16:0/22:5(7Z,10Z,13Z,16Z,19Z)/18:3(6Z,9Z,12Z)); TG(16:0/22:5(7Z,10Z,13Z,16Z,19Z)/20:2n6); TG(16:0/22:5(7Z,10Z,13Z,16Z,19Z)/20:3n6); TG(16:0/22:5(7Z,10Z,13Z,16Z,19Z)/20:4(5Z,8Z,11Z,14Z)); TG(16:0/22:5(7Z,10Z,13Z,16Z,19Z)/22:2(13Z,16Z)); TG(16:0/22:5(7Z,10Z,13Z,16Z,19Z)/22:4(7Z,10Z,13Z,16Z)); TG(16:0/22:5(7Z,10Z,13Z,16Z,19Z)/22:5(4Z,7Z,10Z,13Z,16Z)); TG(16:0/22:5(7Z,10Z,13Z,16Z,19Z)/18:3(9Z,12Z,15Z)); TG(16:0/22:5(7Z,10Z,13Z,16Z,19Z)/18:4(6Z,9Z,12Z,15Z)); TG(16:0/22:5(7Z,10Z,13Z,16Z,19Z)/20:4(8Z,11Z,14Z,17Z)); TG(16:0/22:5(7Z,10Z,13Z,16Z,19Z)/20:5(5Z,8Z,11Z,14Z,17Z)); TG(16:0/22:5(7Z,10Z,13Z,16Z,19Z)/22:5(7Z,10Z,13Z,16Z,19Z)); TG(16:0/22:5(7Z,10Z,13Z,16Z,19Z)/22:6(4Z,7Z,10Z,13Z,16Z,19Z)); TG(16:0/22:5(7Z,10Z,13Z,16Z,19Z)/O-18:0); TG(16:0/22:6(4Z,7Z,10Z,13Z,16Z,19Z)/16:0); TG(16:0/22:6(4Z,7Z,10Z,13Z,16Z,19Z)/18:0); TG(16:0/22:6(4Z,7Z,10Z,13Z,16Z,19Z)/20:0); TG(16:0/22:6(4Z,7Z,10Z,13Z,16Z,19Z)/22:0); TG(16:0/22:6(4Z,7Z,10Z,13Z,16Z,19Z)/24:0); TG(16:0/22:6(4Z,7Z,10Z,13Z,16Z,19Z)/14:1(9Z)); TG(16:0/22:6(4Z,7Z,10Z,13Z,16Z,19Z)/16:1(9Z)); TG(16:0/22:6(4Z,7Z,10Z,13Z,16Z,19Z)/18:1(11Z)); TG(16:0/22:6(4Z,7Z,10Z,13Z,16Z,19Z)/18:1(9Z)); TG(16:0/22:6(4Z,7Z,10Z,13Z,16Z,19Z)/20:1(11Z)); TG(16:0/22:6(4Z,7Z,10Z,13Z,16Z,19Z)/20:3(5Z,8Z,11Z)); TG(16:0/22:6(4Z,7Z,10Z,13Z,16Z,19Z)/22:1(13Z)); TG(16:0/22:6(4Z,7Z,10Z,13Z,16Z,19Z)/24:1(15Z)); TG(16:0/22:6(4Z,7Z,10Z,13Z,16Z,19Z)/18:2(9Z,12Z)); TG(16:0/22:6(4Z,7Z,10Z,13Z,16Z,19Z)/18:3(6Z,9Z,12Z)); TG(16:0/22:6(4Z,7Z,10Z,13Z,16Z,19Z)/20:2n6); TG(16:0/22:6(4Z,7Z,10Z,13Z,16Z,19Z)/20:3n6); TG(16:0/22:6(4Z,7Z,10Z,13Z,16Z,19Z)/20:4(5Z,8Z,11Z,14Z)); TG(16:0/22:6(4Z,7Z,10Z,13Z,16Z,19Z)/22:2(13Z,16Z)); TG(16:0/22:6(4Z,7Z,10Z,13Z,16Z,19Z)/22:4(7Z,10Z,13Z,16Z)); TG(16:0/22:6(4Z,7Z,10Z,13Z,16Z,19Z)/22:5(4Z,7Z,10Z,13Z,16Z)); TG(16:0/22:6(4Z,7Z,10Z,13Z,16Z,19Z)/18:3(9Z,12Z,15Z)); TG(16:0/22:6(4Z,7Z,10Z,13Z,16Z,19Z)/18:4(6Z,9Z,12Z,15Z)); TG(16:0/22:6(4Z,7Z,10Z,13Z,16Z,19Z)/20:4(8Z,11Z,14Z,17Z)); TG(16:0/22:6(4Z,7Z,10Z,13Z,16Z,19Z)/20:5(5Z,8Z,11Z,14Z,17Z)); TG(16:0/22:6(4Z,7Z,10Z,13Z,16Z,19Z)/22:5(7Z,10Z,13Z,16Z,19Z)); TG(16:0/22:6(4Z,7Z,10Z,13Z,16Z,19Z)/22:6(4Z,7Z,10Z,13Z,16Z,19Z)); TG(16:0/22:6(4Z,7Z,10Z,13Z,16Z,19Z)/O-18:0); TG(16:0/O-18:0/16:0); TG(16:0/O-18:0/18:0); TG(16:0/O-18:0/20:0); TG(16:0/O-18:0/22:0); TG(16:0/O-18:0/24:0); TG(16:0/O-18:0/14:1(9Z)); TG(16:0/O-18:0/16:1(9Z)); TG(16:0/O-18:0/18:1(11Z)); TG(16:0/O-18:0/18:1(9Z)); TG(16:0/O-18:0/20:1(11Z)); TG(16:0/O-18:0/20:3(5Z,8Z,11Z)); TG(16:0/O-18:0/22:1(13Z)); TG(16:0/O-18:0/24:1(15Z)); TG(16:0/O-18:0/18:2(9Z,12Z)); TG(16:0/O-18:0/18:3(6Z,9Z,12Z)); TG(16:0/O-18:0/20:2n6); TG(16:0/O-18:0/20:3n6); TG(16:0/O-18:0/20:4(5Z,8Z,11Z,14Z)); TG(16:0/O-18:0/22:2(13Z,16Z)); TG(16:0/O-18:0/22:4(7Z,10Z,13Z,16Z)); TG(16:0/O-18:0/22:5(4Z,7Z,10Z,13Z,16Z)); TG(16:0/O-18:0/18:3(9Z,12Z,15Z)); TG(16:0/O-18:0/18:4(6Z,9Z,12Z,15Z)); TG(16:0/O-18:0/20:4(8Z,11Z,14Z,17Z)); TG(16:0/O-18:0/20:5(5Z,8Z,11Z,14Z,17Z)); TG(16:0/O-18:0/22:5(7Z,10Z,13Z,16Z,19Z)); TG(16:0/O-18:0/22:6(4Z,7Z,10Z,13Z,16Z,19Z)); TG(18:0/14:0/20:0); TG(18:0/14:0/22:0); TG(18:0/14:0/24:0); TG(18:0/14:0/14:1(9Z)); TG(18:0/14:0/20:1(11Z)); TG(18:0/14:0/20:3(5Z,8Z,11Z)); TG(18:0/14:0/22:1(13Z)); TG(18:0/14:0/24:1(15Z)); TG(18:0/14:0/18:3(6Z,9Z,12Z)); TG(18:0/14:0/20:2n6); TG(18:0/14:0/20:3n6); TG(18:0/14:0/20:4(5Z,8Z,11Z,14Z)); TG(18:0/14:0/22:2(13Z,16Z)); TG(18:0/14:0/22:4(7Z,10Z,13Z,16Z)); TG(18:0/14:0/22:5(4Z,7Z,10Z,13Z,16Z)); TG(18:0/14:0/18:3(9Z,12Z,15Z)); TG(18:0/14:0/18:4(6Z,9Z,12Z,15Z)); TG(18:0/14:0/20:4(8Z,11Z,14Z,17Z)); TG(18:0/14:0/20:5(5Z,8Z,11Z,14Z,17Z)); TG(18:0/14:0/22:5(7Z,10Z,13Z,16Z,19Z)); TG(18:0/14:0/22:6(4Z,7Z,10Z,13Z,16Z,19Z)); TG(18:0/14:0/O-18:0); TG(18:0/15:0/18:0); TG(18:0/15:0/20:0); TG(18:0/15:0/22:0); TG(18:0/15:0/24:0); TG(18:0/15:0/14:1(9Z)); TG(18:0/15:0/16:1(9Z)); TG(18:0/15:0/18:1(11Z)); TG(18:0/15:0/18:1(9Z)); TG(18:0/15:0/20:1(11Z)); TG(18:0/15:0/20:3(5Z,8Z,11Z)); TG(18:0/15:0/22:1(13Z)); TG(18:0/15:0/24:1(15Z)); TG(18:0/15:0/18:2(9Z,12Z)); TG(18:0/15:0/18:3(6Z,9Z,12Z)); TG(18:0/15:0/20:2n6); TG(18:0/15:0/20:3n6); TG(18:0/15:0/20:4(5Z,8Z,11Z,14Z)); TG(18:0/15:0/22:2(13Z,16Z)); TG(18:0/15:0/22:4(7Z,10Z,13Z,16Z)); TG(18:0/15:0/22:5(4Z,7Z,10Z,13Z,16Z)); TG(18:0/15:0/18:3(9Z,12Z,15Z)); TG(18:0/15:0/18:4(6Z,9Z,12Z,15Z)); TG(18:0/15:0/20:4(8Z,11Z,14Z,17Z)); TG(18:0/15:0/20:5(5Z,8Z,11Z,14Z,17Z)); TG(18:0/15:0/22:5(7Z,10Z,13Z,16Z,19Z)); TG(18:0/15:0/22:6(4Z,7Z,10Z,13Z,16Z,19Z)); TG(18:0/15:0/O-18:0); TG(18:0/16:0/18:0); TG(18:0/16:0/20:0); TG(18:0/16:0/22:0); TG(18:0/16:0/24:0); TG(18:0/16:0/14:1(9Z)); TG(18:0/16:0/16:1(9Z)); TG(18:0/16:0/18:1(9Z)); TG(18:0/16:0/20:1(11Z)); TG(18:0/16:0/20:3(5Z,8Z,11Z)); TG(18:0/16:0/22:1(13Z)); TG(18:0/16:0/24:1(15Z)); TG(18:0/16:0/18:2(9Z,12Z)); TG(18:0/16:0/18:3(6Z,9Z,12Z)); TG(18:0/16:0/20:2n6); TG(18:0/16:0/20:3n6); TG(18:0/16:0/20:4(5Z,8Z,11Z,14Z)); TG(18:0/16:0/22:2(13Z,16Z)); TG(18:0/16:0/22:4(7Z,10Z,13Z,16Z)); TG(18:0/16:0/22:5(4Z,7Z,10Z,13Z,16Z)); TG(18:0/16:0/18:4(6Z,9Z,12Z,15Z)); TG(18:0/16:0/20:4(8Z,11Z,14Z,17Z)); TG(18:0/16:0/20:5(5Z,8Z,11Z,14Z,17Z)); TG(18:0/16:0/22:5(7Z,10Z,13Z,16Z,19Z)); TG(18:0/16:0/22:6(4Z,7Z,10Z,13Z,16Z,19Z)); TG(18:0/16:0/O-18:0); TG(18:0/18:0/22:0); TG(18:0/18:0/24:0); TG(18:0/18:0/14:1(9Z)); TG(18:0/18:0/16:1(9Z)); TG(18:0/18:0/20:3(5Z,8Z,11Z)); TG(18:0/18:0/22:1(13Z)); TG(18:0/18:0/24:1(15Z)); TG(18:0/18:0/18:3(6Z,9Z,12Z)); TG(18:0/18:0/20:2n6); TG(18:0/18:0/20:3n6); TG(18:0/18:0/22:2(13Z,16Z)); TG(18:0/18:0/22:4(7Z,10Z,13Z,16Z)); TG(18:0/18:0/22:5(4Z,7Z,10Z,13Z,16Z)); TG(18:0/18:0/18:3(9Z,12Z,15Z)); TG(18:0/18:0/18:4(6Z,9Z,12Z,15Z)); TG(18:0/18:0/20:4(8Z,11Z,14Z,17Z)); TG(18:0/18:0/20:5(5Z,8Z,11Z,14Z,17Z)); TG(18:0/18:0/22:5(7Z,10Z,13Z,16Z,19Z)); TG(18:0/18:0/22:6(4Z,7Z,10Z,13Z,16Z,19Z)); TG(18:0/18:0/O-18:0); TG(18:0/20:0/18:0); TG(18:0/20:0/22:0); TG(18:0/20:0/24:0); TG(18:0/20:0/14:1(9Z)); TG(18:0/20:0/16:1(9Z)); TG(18:0/20:0/18:1(11Z)); TG(18:0/20:0/18:1(9Z)); TG(18:0/20:0/20:3(5Z,8Z,11Z)); TG(18:0/20:0/22:1(13Z)); TG(18:0/20:0/24:1(15Z)); TG(18:0/20:0/18:2(9Z,12Z)); TG(18:0/20:0/18:3(6Z,9Z,12Z)); TG(18:0/20:0/20:2n6); TG(18:0/20:0/20:3n6); TG(18:0/20:0/22:2(13Z,16Z)); TG(18:0/20:0/22:4(7Z,10Z,13Z,16Z)); TG(18:0/20:0/22:5(4Z,7Z,10Z,13Z,16Z)); TG(18:0/20:0/18:3(9Z,12Z,15Z)); TG(18:0/20:0/18:4(6Z,9Z,12Z,15Z)); TG(18:0/20:0/20:4(8Z,11Z,14Z,17Z)); TG(18:0/20:0/20:5(5Z,8Z,11Z,14Z,17Z)); TG(18:0/20:0/22:5(7Z,10Z,13Z,16Z,19Z)); TG(18:0/20:0/22:6(4Z,7Z,10Z,13Z,16Z,19Z)); TG(18:0/20:0/O-18:0); TG(18:0/22:0/18:0); TG(18:0/22:0/20:0); TG(18:0/22:0/22:0); TG(18:0/22:0/24:0); TG(18:0/22:0/14:1(9Z)); TG(18:0/22:0/16:1(9Z)); TG(18:0/22:0/18:1(11Z)); TG(18:0/22:0/18:1(9Z)); TG(18:0/22:0/20:1(11Z)); TG(18:0/22:0/20:3(5Z,8Z,11Z)); TG(18:0/22:0/22:1(13Z)); TG(18:0/22:0/24:1(15Z)); TG(18:0/22:0/18:2(9Z,12Z)); TG(18:0/22:0/18:3(6Z,9Z,12Z)); TG(18:0/22:0/20:2n6); TG(18:0/22:0/20:3n6); TG(18:0/22:0/20:4(5Z,8Z,11Z,14Z)); TG(18:0/22:0/22:2(13Z,16Z)); TG(18:0/22:0/22:4(7Z,10Z,13Z,16Z)); TG(18:0/22:0/22:5(4Z,7Z,10Z,13Z,16Z)); TG(18:0/22:0/18:3(9Z,12Z,15Z)); TG(18:0/22:0/18:4(6Z,9Z,12Z,15Z)); TG(18:0/22:0/20:4(8Z,11Z,14Z,17Z)); TG(18:0/22:0/20:5(5Z,8Z,11Z,14Z,17Z)); TG(18:0/22:0/22:5(7Z,10Z,13Z,16Z,19Z)); TG(18:0/22:0/22:6(4Z,7Z,10Z,13Z,16Z,19Z)); TG(18:0/22:0/O-18:0); TG(18:0/24:0/18:0); TG(18:0/24:0/20:0); TG(18:0/24:0/22:0); TG(18:0/24:0/24:0); TG(18:0/24:0/14:1(9Z)); TG(18:0/24:0/16:1(9Z)); TG(18:0/24:0/18:1(11Z)); TG(18:0/24:0/18:1(9Z)); TG(18:0/24:0/20:1(11Z)); TG(18:0/24:0/20:3(5Z,8Z,11Z)); TG(18:0/24:0/22:1(13Z)); TG(18:0/24:0/24:1(15Z)); TG(18:0/24:0/18:2(9Z,12Z)); TG(18:0/24:0/18:3(6Z,9Z,12Z)); TG(18:0/24:0/20:2n6); TG(18:0/24:0/20:3n6); TG(18:0/24:0/20:4(5Z,8Z,11Z,14Z)); TG(18:0/24:0/22:2(13Z,16Z)); TG(18:0/24:0/22:4(7Z,10Z,13Z,16Z))

Protein: Hormone-sensitive lipase (gene LIPE, UniProt Q05469, HMDBP00531, locus 19q13.2); also called HSL (part 6 of 28)